One subsystem of AGORA2 Escherichia coli KTE61, a genome-scale metabolic model of Escherichia coli KTE61, version 2.01: 17 reactions and 30 genes.

1. N-Acetylneuraminate lyase, EC 4.1.3.3
   N-acetylneuraminate -> N-acetyl-D-mannosamine + Pyruvate  (cytosol)
   Genes: (A1SU_RS05560 or WP_000224714.1) or (WP_000224714.1 or A1SU_RS05560)
   Rhea 23299; KEGG R01811; MetaNetX MNXR95296

2. N-Acetyl-D-Mannosamine Kinase, EC 2.7.1.60
   N-acetyl-D-mannosamine + ATP -> N-acetyl-D-mannosamine 6-phosphate(2-) + ADP + H+  (cytosol)
   Genes: WP_000209011.1 or A1SU_RS05575
   Rhea 25256; KEGG R02705; MetaNetX MNXR95805

3. N-acetylmannosamine 6-phosphate epimerase, EC 5.1.3.9
   N-acetyl-D-mannosamine 6-phosphate(2-) <-> N-acetyl-D-glucosamine 6-phosphate(2-)  (cytosol)
   Genes: A1SU_RS05570
   MetaNetX MNXR81674

4. Phosphoacetylglucosamine Mutase, EC 5.4.2.3
   N-acetyl-D-glucosamine 6-phosphate(2-) <-> N-Acetyl-D-glucosamine 1-phosphate  (cytosol)
   Genes: WP_000816480.1 or WP_000090611.1 or A1SU_RS22320
   MetaNetX MNXR95250

5. UDP-N-Acetylglucosamine Diphosphorylase, EC 2.7.7.23
   N-Acetyl-D-glucosamine 1-phosphate + H+ + UTP -> Diphosphate + UDP-N-acetyl-alpha-D-glucosamine(2-)  (cytosol)
   Genes: 1182668.3.4158_5_4.peg
   MetaNetX MNXR105033

6. UDP-N-acetylglucosamine 2-epimerase, EC 5.1.3.14
   UDP-N-acetyl-alpha-D-glucosamine(2-) <-> UDP-N-acetyl-D-mannosamine  (cytosol)
   Genes: A1SU_RS02835 or WP_001340422.1
   MetaNetX MNXR55976

7. UDP-N-acetyl-D-mannosamine oxidoreductase, EC 1.1.1.336
   H2O + 2 NAD+ + UDP-N-acetyl-D-mannosamine -> 3 H+ + 2 NADH + UDP-N-acetyl-D-mannosaminouronate  (cytosol)
   Genes: WP_000006621.1 or A1SU_RS02830
   MetaNetX MNXR55975

8. UDP-N-acetyl-D-glucosamine 2-epimerase (Hydrolysis), EC 3.2.1.183, 5.1.3.14, 5.1.3.7
   H2O + UDP-N-acetyl-alpha-D-glucosamine(2-) <-> N-acetyl-D-mannosamine + H+ + UDP  (cytosol)
   Genes: WP_001340422.1 or A1SU_RS02835
   KEGG R00414; MetaNetX MNXR105025

9. UDP-N-Acetylglucosamine 4-Epimerase, EC 5.1.3.7
   UDP-N-acetyl-alpha-D-glucosamine(2-) <-> UDP-N-acetyl-D-galactosamine(2-)  (cytosol)
   Genes: A1SU_RS18680 or (WP_001265438.1 or A1SU_RS11995 or A1SU_RS18680)
   MetaNetX MNXR55978

10. UDP-N-acetylglucosamine acyltransferase, EC 2.3.1.129
   (R)-3-Hydroxytetradecanoyl-[acyl-carrier protein] + UDP-N-acetyl-alpha-D-glucosamine(2-) <-> acyl carrier protein + UDP-3-O-(3-hydroxytetradecanoyl)-N-acetylglucosamine  (cytosol)
   Genes: A1SU_RS21365 or WP_000565966.1
   MetaNetX MNXR38095

11. UDP-N-acetylglucosamine 1-carboxyvinyltransferase (EC 2.5.1.7)
   Phosphoenolpyruvate + UDP-N-acetyl-alpha-D-glucosamine(2-) <-> phosphate + UDP-N-acetyl-3-O-(1-carboxyvinyl)-D-glucosamine  (cytosol)
   Genes: A1SU_RS05735 or WP_000357259.1
   MetaNetX MNXR55980

12. N-Acetylglucosamine-6-Phosphate Deacetylase, EC 3.5.1.25
   N-acetyl-D-glucosamine 6-phosphate(2-) + H2O -> Acetate + D-Glucosamine 6-phosphate  (cytosol)
   Genes: A1SU_RS19050 or WP_000271153.1 or WP_001326623.1
   Rhea 22939; KEGG R02059; MetaNetX MNXR95528

13. Glucosamine-6-Phosphate Deaminase, EC 3.5.99.6
   D-Glucosamine 6-phosphate + H2O -> D-Fructose 6-phosphate + Ammonium  (cytosol)
   Genes: A1SU_RS19045 or WP_000766900.1 or WP_001237072.1
   Rhea 12175; KEGG R00765; MetaNetX MNXR99905

14. Glutamine-Fructose-6-Phosphate Transaminase, EC 2.6.1.16
   D-Fructose 6-phosphate + L-glutamine -> D-Glucosamine 6-phosphate + L-glutamate  (cytosol)
   Genes: 1182668.3.4157.peg
   MetaNetX MNXR100107

15. Hexosaminidase, EC 3.2.1.52
   N,N-diacetylchitobiose + H2O <-> 2 N-acetyl-D-glucosamine  (cytosol)
   Genes: WP_000529320.1
   MetaNetX MNXR5635

16. UDPglucosamine 4-epimerase
   UDP-glucosamine <-> UDP-galactosamine  (cytosol)
   Genes: A1SU_RS18680 or A1SU_RS11995 or WP_001265438.1

17. Hexokinase (D-Glucosamine:ATP), EC 2.7.1.1, 2.7.1.8
   ATP + D-Glucosamine -> ADP + D-Glucosamine 6-phosphate + H+  (cytosol)
   Genes: A1SU_RS11405 or WP_001208118.1
   Rhea 10951; KEGG R01961; MetaNetX MNXR100613

Subsystem: Aminosugar metabolism